61171.3 (emmamglass/ProbioticsAndWomensHealth): D-Glutamine and D-glutamate metabolism
Organism: Holdemania filiformis
3 reactions and 3 genes.
The model file names no subsystems; reactions are grouped by the subsystem or pathway that their identifiers have in BiGG, VMH, KEGG or MetaCyc, so a group may be only a fragment of its pathway.
The model names genes by KEGG entries, such as erd:G7062_08495. These are probably homologs, not this organism's own genes.

1. UDP-N-acetylmuramate:L-alanine ligase (ADP-forming), EC 6.3.2.8
   ATP + UDP-MurNAc + L-Alanine => ADP + UDP-N-acetylmuramoyl-L-alanine + Phosphate + H+  (cytosol)
   Genes: erd:G7062_08495

2. UDP-N-acetylmuramoyl-L-alanine:D-glutamate ligase(ADP-forming), EC 6.3.2.9
   UDP-N-acetylmuramoyl-L-alanine + ATP + D-Glutamate => UDP-N-acetylmuramoyl-L-alanyl-D-glutamate + ADP + Phosphate + H+  (cytosol)
   Genes: fro:AALO17_13110

3. Glutamate Racemase, EC 5.1.1.3
   L-Glutamate <=> D-Glutamate  (cytosol)
   Genes: rfo:REIFOR_02109

Genes: erd:G7062_08495, rfo:REIFOR_02109, fro:AALO17_13110